One subsystem of 907262.3 (emmamglass/bacterialvaginosis_interactions), a genome-scale metabolic model of Gardnerella vaginalis 41V: 3 reactions and 2 genes.
The model file names no subsystems; reactions are grouped by the subsystem or pathway that their identifiers have in BiGG, VMH, KEGG or MetaCyc, so a group may be only a fragment of its pathway.
Identifiers like gvg:HMPREF0421_20336 are KEGG genes, often of other species, which seem to stand in for this genome's matching genes.

- Pyridoxol + NADP ⇌ Pyridoxal + NADPH + H+ in the cytosol. PYRIDOXINE-4-DEHYDROGENASE-RXN (EC 1.1.1.65), encoded by gvg:HMPREF0421_20336.
- ATP + Pyridoxal ⇌ ADP + Pyridoxal phosphate + H+ in the cytosol. ATP:pyridoxal 5'-phosphotransferase (EC 2.7.1.35), no gene assigned.
- 4-(Phosphonooxy)-threonine + H2O → 4-Hydroxy-L-threonine + Phosphate in the cytosol. O-Phospho-4-hydroxy-L-threonine phospho-lyase (adding water) (EC 4.2.3.1), encoded by gvh:HMPREF9231_0704.

Subsystem: Vitamin B6 metabolism